A KEGG organism pathway
Organism: Burkholderia sp. HB1 (Prokaryotes > Bacteria > Betaproteobacteria > Burkholderia)
Projected from a reference pathway through KEGG orthologs, so not all of it need apply to this organism.

[Reaction sequence 1]
1. Acetyl-[acyl-carrier protein] + Malonyl-[acyl-carrier protein] => Acetoacetyl-[acp]. Acetyl-[acyl-carrier protein] + Malonyl-[acyl-carrier protein] <=> Acetoacetyl-[acp] + CO2 + Acyl-carrier protein (R04355, EC 2.3.1.179, 2.3.1.41). Catalysed by 3-oxoacyl-[acyl-carrier-protein] synthase I: AC233_13715, AC233_13735; 3-oxoacyl-[acyl-carrier-protein] synthase II: AC233_13065, AC233_13720.
2. Acetoacetyl-[acp] <=> (3R)-3-Hydroxybutanoyl-[acyl-carrier protein]. (3R)-3-Hydroxybutanoyl-[acyl-carrier protein] + NADP+ <=> Acetoacetyl-[acp] + NADPH + H+ (R04533, EC 1.1.1.100). Catalysed by 3-oxoacyl-[acyl-carrier protein] reductase: fabG (AC233_04155), AC233_05170, AC233_05890, AC233_08595, fabG (AC233_09255), AC233_09750, AC233_10510, fabG (AC233_13075), fabG (AC233_13725), AC233_26720, AC233_27725, AC233_30915, AC233_33050.
3. (3R)-3-Hydroxybutanoyl-[acyl-carrier protein] <=> But-2-enoyl-[acyl-carrier protein]. (3R)-3-Hydroxybutanoyl-[acyl-carrier protein] <=> But-2-enoyl-[acyl-carrier protein] + H2O (R04428, EC 4.2.1.59). Catalysed by 3-hydroxyacyl-[acyl-carrier-protein] dehydratase: fabZ (AC233_09845).
4. But-2-enoyl-[acyl-carrier protein] <=> Butyryl-[acp]. Butyryl-[acp] + NAD+ <=> But-2-enoyl-[acyl-carrier protein] + NADH + H+ (R04429, EC 1.3.1.9). Catalysed by enoyl-[acyl-carrier protein] reductase I: AC233_32230; enoyl-[acyl-carrier protein] reductase / trans-2-enoyl-CoA reductase (NAD+): AC233_08320. Alternatively: Butyryl-[acp] + NADP+ <=> But-2-enoyl-[acyl-carrier protein] + NADPH + H+ (R04430, EC 1.3.1.10). Catalysed by enoyl-[acyl-carrier protein] reductase I: AC233_32230.
5. Butyryl-[acp] + Malonyl-[acyl-carrier protein] => 3-Oxohexanoyl-[acp]. Butyryl-[acp] + Malonyl-[acyl-carrier protein] <=> 3-Oxohexanoyl-[acp] + CO2 + Acyl-carrier protein (R04952, EC 2.3.1.179, 2.3.1.41). Catalysed by 3-oxoacyl-[acyl-carrier-protein] synthase I: AC233_13715, AC233_13735; 3-oxoacyl-[acyl-carrier-protein] synthase II: AC233_13065, AC233_13720.
6. 3-Oxohexanoyl-[acp] <=> (3R)-3-Hydroxyhexanoyl-[acyl-carrier protein]. (3R)-3-Hydroxyhexanoyl-[acyl-carrier protein] + NADP+ <=> 3-Oxohexanoyl-[acp] + NADPH + H+ (R04953, EC 1.1.1.100). Catalysed by 3-oxoacyl-[acyl-carrier protein] reductase: fabG, AC233_05170, AC233_05890, AC233_08595, AC233_09750, AC233_10510, AC233_26720, AC233_27725, AC233_30915, AC233_33050.
7. (3R)-3-Hydroxyhexanoyl-[acyl-carrier protein] <=> trans-Hex-2-enoyl-[acp]. (3R)-3-Hydroxyhexanoyl-[acyl-carrier protein] <=> trans-Hex-2-enoyl-[acp] + H2O (R04954, EC 4.2.1.59). Catalysed by 3-hydroxyacyl-[acyl-carrier-protein] dehydratase: fabZ.
8. trans-Hex-2-enoyl-[acp] <=> Hexanoyl-[acp]. Hexanoyl-[acp] + NAD+ <=> trans-Hex-2-enoyl-[acp] + NADH + H+ (R04955, EC 1.3.1.9). Catalysed by enoyl-[acyl-carrier protein] reductase I: AC233_32230; enoyl-[acyl-carrier protein] reductase / trans-2-enoyl-CoA reductase (NAD+): AC233_08320. Alternatively: Hexanoyl-[acp] + NADP+ <=> trans-Hex-2-enoyl-[acp] + NADPH + H+ (R04956, EC 1.3.1.10). Catalysed by enoyl-[acyl-carrier protein] reductase I: AC233_32230.
9. Hexanoyl-[acp] + Malonyl-[acyl-carrier protein] => 3-Oxooctanoyl-[acp]. Hexanoyl-[acp] + Malonyl-[acyl-carrier protein] <=> 3-Oxooctanoyl-[acp] + CO2 + Acyl-carrier protein (R04957, EC 2.3.1.179, 2.3.1.41). Catalysed by 3-oxoacyl-[acyl-carrier-protein] synthase I: AC233_13715, AC233_13735; 3-oxoacyl-[acyl-carrier-protein] synthase II: AC233_13065, AC233_13720.
10. 3-Oxooctanoyl-[acp] <=> (3R)-3-Hydroxyoctanoyl-[acyl-carrier protein]. (3R)-3-Hydroxyoctanoyl-[acyl-carrier protein] + NADP+ <=> 3-Oxooctanoyl-[acp] + NADPH + H+ (R04536, EC 1.1.1.100). Catalysed by 3-oxoacyl-[acyl-carrier protein] reductase: fabG, AC233_05170, AC233_05890, AC233_08595, AC233_09750, AC233_10510, AC233_26720, AC233_27725, AC233_30915, AC233_33050.
11. (3R)-3-Hydroxyoctanoyl-[acyl-carrier protein] <=> trans-Oct-2-enoyl-[acp]. (3R)-3-Hydroxyoctanoyl-[acyl-carrier protein] <=> trans-Oct-2-enoyl-[acp] + H2O (R04537, EC 4.2.1.59). Catalysed by 3-hydroxyacyl-[acyl-carrier-protein] dehydratase: fabZ.
12. trans-Oct-2-enoyl-[acp] <=> Octanoyl-[acp]. Octanoyl-[acp] + NAD+ <=> trans-Oct-2-enoyl-[acp] + NADH + H+ (R04958, EC 1.3.1.9). Catalysed by enoyl-[acyl-carrier protein] reductase I: AC233_32230; enoyl-[acyl-carrier protein] reductase / trans-2-enoyl-CoA reductase (NAD+): AC233_08320. Alternatively: Octanoyl-[acp] + NADP+ <=> trans-Oct-2-enoyl-[acp] + NADPH + H+ (R04959, EC 1.3.1.10). Catalysed by enoyl-[acyl-carrier protein] reductase I: AC233_32230.
13. Octanoyl-[acp] + Malonyl-[acyl-carrier protein] => 3-Oxodecanoyl-[acp]. Octanoyl-[acp] + Malonyl-[acyl-carrier protein] <=> 3-Oxodecanoyl-[acp] + CO2 + Acyl-carrier protein (R04960, EC 2.3.1.179, 2.3.1.41). Catalysed by 3-oxoacyl-[acyl-carrier-protein] synthase I: AC233_13715, AC233_13735; 3-oxoacyl-[acyl-carrier-protein] synthase II: AC233_13065, AC233_13720.
14. 3-Oxodecanoyl-[acp] <=> (3R)-3-Hydroxydecanoyl-[acyl-carrier protein]. (3R)-3-Hydroxydecanoyl-[acyl-carrier protein] + NADP+ <=> 3-Oxodecanoyl-[acp] + NADPH (R04534, EC 1.1.1.100). Catalysed by 3-oxoacyl-[acyl-carrier protein] reductase: fabG, AC233_05170, AC233_05890, AC233_08595, AC233_09750, AC233_10510, AC233_26720, AC233_27725, AC233_30915, AC233_33050.
15. (3R)-3-Hydroxydecanoyl-[acyl-carrier protein] <=> trans-Dec-2-enoyl-[acp]. (3R)-3-Hydroxydecanoyl-[acyl-carrier protein] <=> trans-Dec-2-enoyl-[acp] + H2O (R04535, EC 4.2.1.59). Catalysed by 3-hydroxyacyl-[acyl-carrier-protein] dehydratase: fabZ.
16. trans-Dec-2-enoyl-[acp] <=> Decanoyl-[acp]. Decanoyl-[acp] + NAD+ <=> trans-Dec-2-enoyl-[acp] + NADH + H+ (R04961, EC 1.3.1.9). Catalysed by enoyl-[acyl-carrier protein] reductase I: AC233_32230; enoyl-[acyl-carrier protein] reductase / trans-2-enoyl-CoA reductase (NAD+): AC233_08320. Alternatively: Decanoyl-[acp] + NADP+ <=> trans-Dec-2-enoyl-[acp] + NADPH + H+ (R04962, EC 1.3.1.10). Catalysed by enoyl-[acyl-carrier protein] reductase I: AC233_32230.
17. Decanoyl-[acp] + Malonyl-[acyl-carrier protein] => 3-Oxododecanoyl-[acp]. Decanoyl-[acp] + Malonyl-[acyl-carrier protein] <=> 3-Oxododecanoyl-[acp] + CO2 + Acyl-carrier protein (R04963, EC 2.3.1.179, 2.3.1.41). Catalysed by 3-oxoacyl-[acyl-carrier-protein] synthase I: AC233_13715, AC233_13735; 3-oxoacyl-[acyl-carrier-protein] synthase II: AC233_13065, AC233_13720.
18. 3-Oxododecanoyl-[acp] <=> (3R)-3-Hydroxydodecanoyl-[acyl-carrier protein]. (3R)-3-Hydroxydodecanoyl-[acyl-carrier protein] + NADP+ <=> 3-Oxododecanoyl-[acp] + NADPH + H+ (R04964, EC 1.1.1.100). Catalysed by 3-oxoacyl-[acyl-carrier protein] reductase: fabG, AC233_05170, AC233_05890, AC233_08595, AC233_09750, AC233_10510, AC233_26720, AC233_27725, AC233_30915, AC233_33050.
19. (3R)-3-Hydroxydodecanoyl-[acyl-carrier protein] <=> trans-Dodec-2-enoyl-[acp]. (3R)-3-Hydroxydodecanoyl-[acyl-carrier protein] <=> trans-Dodec-2-enoyl-[acp] + H2O (R04965, EC 4.2.1.59). Catalysed by 3-hydroxyacyl-[acyl-carrier-protein] dehydratase: fabZ.
20. trans-Dodec-2-enoyl-[acp] <=> Dodecanoyl-[acyl-carrier protein]. Dodecanoyl-[acyl-carrier protein] + NAD+ <=> trans-Dodec-2-enoyl-[acp] + NADH + H+ (R04724, EC 1.3.1.9). Catalysed by enoyl-[acyl-carrier protein] reductase I: AC233_32230; enoyl-[acyl-carrier protein] reductase / trans-2-enoyl-CoA reductase (NAD+): AC233_08320. Alternatively: Dodecanoyl-[acyl-carrier protein] + NADP+ <=> trans-Dodec-2-enoyl-[acp] + NADPH + H+ (R04725, EC 1.3.1.10). Catalysed by enoyl-[acyl-carrier protein] reductase I: AC233_32230.
21. Dodecanoyl-[acyl-carrier protein] + Malonyl-[acyl-carrier protein] => 3-Oxotetradecanoyl-[acp]. Dodecanoyl-[acyl-carrier protein] + Malonyl-[acyl-carrier protein] <=> 3-Oxotetradecanoyl-[acp] + CO2 + Acyl-carrier protein (R04726, EC 2.3.1.179, 2.3.1.41). Catalysed by 3-oxoacyl-[acyl-carrier-protein] synthase I: AC233_13715, AC233_13735; 3-oxoacyl-[acyl-carrier-protein] synthase II: AC233_13065, AC233_13720.
22. 3-Oxotetradecanoyl-[acp] <=> (3R)-3-Hydroxytetradecanoyl-[acyl-carrier protein]. (3R)-3-Hydroxytetradecanoyl-[acyl-carrier protein] + NADP+ <=> 3-Oxotetradecanoyl-[acp] + NADPH + H+ (R04566, EC 1.1.1.100). Catalysed by 3-oxoacyl-[acyl-carrier protein] reductase: fabG, AC233_05170, AC233_05890, AC233_08595, AC233_09750, AC233_10510, AC233_26720, AC233_27725, AC233_30915, AC233_33050.
23. (3R)-3-Hydroxytetradecanoyl-[acyl-carrier protein] <=> trans-Tetradec-2-enoyl-[acp]. (3R)-3-Hydroxytetradecanoyl-[acyl-carrier protein] <=> trans-Tetradec-2-enoyl-[acp] + H2O (R04568, EC 4.2.1.59). Catalysed by 3-hydroxyacyl-[acyl-carrier-protein] dehydratase: fabZ.
24. trans-Tetradec-2-enoyl-[acp] <=> Tetradecanoyl-[acp]. Tetradecanoyl-[acp] + NAD+ <=> trans-Tetradec-2-enoyl-[acp] + NADH + H+ (R04966, EC 1.3.1.9). Catalysed by enoyl-[acyl-carrier protein] reductase I: AC233_32230; enoyl-[acyl-carrier protein] reductase / trans-2-enoyl-CoA reductase (NAD+): AC233_08320. Alternatively: Tetradecanoyl-[acp] + NADP+ <=> trans-Tetradec-2-enoyl-[acp] + NADPH + H+ (R04967, EC 1.3.1.10). Catalysed by enoyl-[acyl-carrier protein] reductase I: AC233_32230.
25. Tetradecanoyl-[acp] + Malonyl-[acyl-carrier protein] => 3-Oxohexadecanoyl-[acp]. Tetradecanoyl-[acp] + Malonyl-[acyl-carrier protein] <=> 3-Oxohexadecanoyl-[acp] + CO2 + Acyl-carrier protein (R04968, EC 2.3.1.179, 2.3.1.41). Catalysed by 3-oxoacyl-[acyl-carrier-protein] synthase I: AC233_13715, AC233_13735; 3-oxoacyl-[acyl-carrier-protein] synthase II: AC233_13065, AC233_13720.
26. 3-Oxohexadecanoyl-[acp] <=> (3R)-3-Hydroxypalmitoyl-[acyl-carrier protein]. (3R)-3-Hydroxypalmitoyl-[acyl-carrier protein] + NADP+ <=> 3-Oxohexadecanoyl-[acp] + NADPH + H+ (R04543, EC 1.1.1.100). Catalysed by 3-oxoacyl-[acyl-carrier protein] reductase: fabG, AC233_05170, AC233_05890, AC233_08595, AC233_09750, AC233_10510, AC233_26720, AC233_27725, AC233_30915, AC233_33050.
27. (3R)-3-Hydroxypalmitoyl-[acyl-carrier protein] <=> trans-Hexadec-2-enoyl-[acp]. (3R)-3-Hydroxypalmitoyl-[acyl-carrier protein] <=> trans-Hexadec-2-enoyl-[acp] + H2O (R04544, EC 4.2.1.59). Catalysed by 3-hydroxyacyl-[acyl-carrier-protein] dehydratase: fabZ.
28. trans-Hexadec-2-enoyl-[acp] <=> Hexadecanoyl-[acp]. Hexadecanoyl-[acp] + NAD+ <=> trans-Hexadec-2-enoyl-[acp] + NADH + H+ (R04969, EC 1.3.1.9). Catalysed by enoyl-[acyl-carrier protein] reductase I: AC233_32230; enoyl-[acyl-carrier protein] reductase / trans-2-enoyl-CoA reductase (NAD+): AC233_08320. Alternatively: Hexadecanoyl-[acp] + NADP+ <=> trans-Hexadec-2-enoyl-[acp] + NADPH + H+ (R04970, EC 1.3.1.10). Catalysed by enoyl-[acyl-carrier protein] reductase I: AC233_32230.

[Reaction sequence 2 (genes listed for only part of it)]
1. Acetyl-CoA <=> Malonyl-CoA. ATP + Acetyl-CoA + HCO3- <=> ADP + Orthophosphate + Malonyl-CoA (R00742, EC 6.4.1.2). Catalysed by acetyl-CoA carboxylase, biotin carboxylase subunit: AC233_15570; acetyl-CoA carboxylase carboxyl transferase subunit alpha: AC233_11370; acetyl-CoA carboxylase carboxyl transferase subunit beta: AC233_25405; acetyl-CoA carboxylase biotin carboxyl carrier protein: AC233_15565.
2. Malonyl-CoA => Malonyl-[acyl-carrier protein]. Malonyl-CoA + Acyl-carrier protein <=> CoA + Malonyl-[acyl-carrier protein] (R01626, EC 2.3.1.39). Catalysed by [acyl-carrier-protein] S-malonyltransferase: AC233_13080.
3. From the substrate of step 1: Acetyl-CoA => Acetyl-[acyl-carrier protein]. Reaction R01624. No gene is listed for this step.
4. Acetyl-[acyl-carrier protein] + Malonyl-[acyl-carrier protein] => Acetoacetyl-[acp]. Reaction R04355 (AC233_13715, AC233_13735, AC233_13065, AC233_13720), as in step 1 of reaction sequence 1.
Alternative to steps 3-4: Acetyl-CoA + Malonyl-[acyl-carrier protein] => Acetoacetyl-[acp]. Acetyl-CoA + Malonyl-[acyl-carrier protein] <=> Acetoacetyl-[acp] + CoA + CO2 (R10707, EC 2.3.1.180). Catalysed by 3-oxoacyl-[acyl-carrier-protein] synthase III: AC233_13085.

[Further reactions]
Hexadecanoic acid => Palmitoyl-CoA. ATP + Hexadecanoic acid + CoA <=> AMP + Palmitoyl-CoA + Diphosphate (R01280, EC 6.2.1.3). Catalysed by long-chain-fatty-acid---CoA ligase: AC233_09270, AC233_14550, AC233_15850, AC233_29570.
Acyl-[acyl-carrier protein] + Malonyl-[acyl-carrier protein] => 3-Oxoacyl-[acyl-carrier protein]. Acyl-[acyl-carrier protein] + Malonyl-[acyl-carrier protein] <=> 3-Oxoacyl-[acyl-carrier protein] + CO2 + Acyl-carrier protein (R02768, EC 2.3.1.179, 2.3.1.41). Catalysed by 3-oxoacyl-[acyl-carrier-protein] synthase I: AC233_13715, AC233_13735; 3-oxoacyl-[acyl-carrier-protein] synthase II: AC233_13065, AC233_13720.
3-Oxoacyl-[acyl-carrier protein] <=> (3R)-3-Hydroxyacyl-[acyl-carrier protein]. (3R)-3-Hydroxyacyl-[acyl-carrier protein] + NADP+ <=> 3-Oxoacyl-[acyl-carrier protein] + NADPH + H+ (R02767, EC 1.1.1.100). Catalysed by 3-oxoacyl-[acyl-carrier protein] reductase: fabG, AC233_05170, AC233_05890, AC233_08595, AC233_09750, AC233_10510, AC233_26720, AC233_27725, AC233_30915, AC233_33050.
(3R)-3-Hydroxyacyl-[acyl-carrier protein] <=> trans-2,3-Dehydroacyl-[acyl-carrier protein]. (3R)-3-Hydroxyacyl-[acyl-carrier protein] <=> trans-2,3-Dehydroacyl-[acyl-carrier protein] + H2O (R10208, EC 4.2.1.59). Catalysed by 3-hydroxyacyl-[acyl-carrier-protein] dehydratase: fabZ.
trans-2,3-Dehydroacyl-[acyl-carrier protein] <=> Acyl-[acyl-carrier protein]. Acyl-[acyl-carrier protein] + NAD+ <=> trans-2,3-Dehydroacyl-[acyl-carrier protein] + NADH + H+ (R01403, EC 1.3.1.9). Catalysed by enoyl-[acyl-carrier protein] reductase I: AC233_32230; enoyl-[acyl-carrier protein] reductase / trans-2-enoyl-CoA reductase (NAD+): AC233_08320.
trans-2,3-Dehydroacyl-[acyl-carrier protein] <=> Acyl-[acyl-carrier protein]. Acyl-[acyl-carrier protein] + NADP+ <=> trans-2,3-Dehydroacyl-[acyl-carrier protein] + NADPH + H+ (R01404, EC 1.3.1.10). Catalysed by enoyl-[acyl-carrier protein] reductase I: AC233_32230.
Hexadecanoyl-[acp] + Malonyl-[acyl-carrier protein] => 3-Oxostearoyl-[acp]. Hexadecanoyl-[acp] + Malonyl-[acyl-carrier protein] <=> 3-Oxostearoyl-[acp] + Acyl-carrier protein + CO2 (R07762, EC 2.3.1.179, 2.3.1.41). Catalysed by 3-oxoacyl-[acyl-carrier-protein] synthase I: AC233_13715, AC233_13735; 3-oxoacyl-[acyl-carrier-protein] synthase II: AC233_13065, AC233_13720.
3-Oxostearoyl-[acp] <=> (3R)-3-Hydroxyoctadecanoyl-[acyl-carrier protein]. 3-Oxostearoyl-[acp] + NADPH + H+ <=> (3R)-3-Hydroxyoctadecanoyl-[acyl-carrier protein] + NADP+ (R07763, EC 1.1.1.100). Catalysed by 3-oxoacyl-[acyl-carrier protein] reductase: fabG, AC233_05170, AC233_05890, AC233_08595, AC233_09750, AC233_10510, AC233_26720, AC233_27725, AC233_30915, AC233_33050.
(3R)-3-Hydroxyoctadecanoyl-[acyl-carrier protein] <=> (2E)-Octadecenoyl-[acp]. (3R)-3-Hydroxyoctadecanoyl-[acyl-carrier protein] <=> (2E)-Octadecenoyl-[acp] + H2O (R07764, EC 2.3.1.-, 4.2.1.-). Catalysed by 3-hydroxyacyl-[acyl-carrier-protein] dehydratase: fabZ.
(2E)-Octadecenoyl-[acp] <=> Octadecanoyl-[acyl-carrier protein]. (2E)-Octadecenoyl-[acp] + NADH + H+ <=> Octadecanoyl-[acyl-carrier protein] + NAD+ (R07765, EC 1.3.1.9). Catalysed by enoyl-[acyl-carrier protein] reductase I: AC233_32230.
Long-chain fatty acid => Long-chain acyl-CoA. ATP + Long-chain fatty acid + CoA <=> AMP + Diphosphate + Long-chain acyl-CoA (R00390, EC 6.2.1.3). Catalysed by long-chain-fatty-acid---CoA ligase: AC233_09270, AC233_14550, AC233_15850, AC233_29570.

[Other genes on the map]
AC233_13070: acyl carrier protein [K02078]
AC233_13775: acyl carrier protein [K02078]
AC233_13780: acyl carrier protein [K02078]

Name of this pathway: Fatty acid biosynthesis - Burkholderia sp. HB1
KEGG pathway buq00061
Class: Metabolism > Lipid metabolism

[Modules complete in this genome]
beta-Oxidation, acyl-CoA synthesis (M00086)
Fatty acid biosynthesis, initiation (M00082)
Fatty acid biosynthesis, elongation (M00083)
